One subsystem of Path2Models BMID000000141227, a genome-scale metabolic model of Coxiella burnetii (strain CbuG_Q212): 84 reactions and 93 genes.
The model assigns no subsystems; reactions are grouped by the KEGG pathway of their KEGG reaction, so a group may be only a fragment of its pathway. Arrows are two-way because the pipeline did not curate directions.

1. ATP:pyruvate 2-O-phosphotransferase, EC 2.7.1.40
   pyruvate + ATP ⇌ H(+) + ADP + phosphoenolpyruvate  (intracellular)
   Genes: CbuG_0160 or CbuG_0754 or MetaCyc_GC8S_160_MONOMER

2. GTP:pyruvate 2-O-phosphotransferase, EC 2.7.1.40
   H(+) + pyruvate + GTP ⇌ H(+) + GDP(2-) + phosphoenolpyruvate  (intracellular)
   Genes: CbuG_0160 or CbuG_0754

3. 2'-Deoxyguanosine 5'-diphosphate:oxidized-thioredoxin 2'-oxidoreductase, EC 1.17.4.1
   thioredoxin + GDP(2-) ⇌ thioredoxin disulfide + H2O + dGDP  (intracellular)
   Genes: CbuG_0456 or CbuG_0457

4. ATP:dGMP phosphotransferase, EC 2.7.4.12, 2.7.4.8
   dGDP + ADP ⇌ ATP + dGMP(2-)  (intracellular)
   Genes: CbuG_1704

5. 2'-Deoxyguanosine 5'-monophosphate phosphohydrolase, EC 3.1.3.2, 3.1.3.31, 3.1.3.5, 3.1.3.6, 3.6.1.11
   H2O + dGMP(2-) ⇌ 2'-deoxyguanosine + phosphate  (intracellular)
   Genes: CbuG_0349 or CbuG_0777

6. ATP:deoxyguanosine 5'-phosphotransferase, EC 2.7.1.113, 2.7.1.74
   H(+) + dGMP(2-) + ADP ⇌ ATP + 2'-deoxyguanosine  (intracellular)
   Genes: CbuG_0349 or CbuG_0777

7. Deoxyguanosine:orthophosphate ribosyltransferase, EC 2.4.2.1, 2.4.2.4
   guanine + 2-deoxy-alpha-D-ribose 1-phosphate(2-) ⇌ 2'-deoxyguanosine + phosphate  (intracellular)
   Genes: MetaCyc_GC8S_284_MONOMER

8. 2'-Deoxyguanosine 5'-triphosphate diphosphohydrolase, EC 3.5.4.25, 3.6.1.-, 3.6.1.19, 3.6.1.23, 3.6.1.55, 3.6.1.56
   H2O + dGTP(3-) ⇌ H(+) + diphosphate(3-) + dGMP(2-)  (intracellular)
   Genes: CbuG_1968

9. 5-phosphoribosylamine:diphosphate phospho-alpha-D-ribosyltransferase (glutamate-amidating), EC 2.4.2.14
   H2O + L-glutamine zwitterion + 5-phosphoribosyl diphosphate ⇌ diphosphate(3-) + 5-phosphonato-D-ribosylaminium(1-) + L-glutamate  (intracellular)
   Genes: CbuG_1105 or MetaCyc_GC8S_1545_MONOMER or MetaCyc_GC8S_1103_MONOMER

10. Xanthosine-5'-phosphate:L-glutamine amido-ligase (AMP-forming), EC 6.3.4.1, 6.3.5.2
   H2O + 5'-xanthylate(2-) + ATP + L-glutamine zwitterion ⇌ 2 H(+) + diphosphate(3-) + GMP(3-) + AMP + L-glutamate  (intracellular)
   Genes: CbuG_0667 or CbuG_1232 or MetaCyc_GC8S_666_MONOMER or MetaCyc_GC8S_1230_MONOMER

11. 5'-Phosphoribosylformylglycinamide:L-glutamine amido-ligase (ADP-forming), EC 6.3.5.3
   H2O + ATP + L-glutamine zwitterion + N(2)-formyl-N(1)-(5-phospho-D-ribosyl)glycinamide(2-) ⇌ H(+) + 2-(Formamido)-N1-(5-prime-phosphoribosyl)acetamidine + ADP + L-glutamate + phosphate  (intracellular)
   Genes: CbuG_1372 or MetaCyc_GC8S_1370_MONOMER

12. 2-(Formamido)-N1-(5-phosphoribosyl)acetamidine cyclo-ligase (ADP-forming), EC 6.3.3.1
   H(+) + ATP + 2-(Formamido)-N1-(5-prime-phosphoribosyl)acetamidine ⇌ H(+) + 5-amino-1-(5-phosphonato-D-ribosyl)imidazol-3-ium + ADP + phosphate  (intracellular)
   Genes: CbuG_0117 or MetaCyc_GC8S_117_MONOMER

13. 1-(5-phospho-D-ribosyl)-5-amino-4-imidazolecarboxylate carboxy-lyase, EC 4.1.1.21
   2 H(+) + 5-amino-1-(5-phosphonato-D-ribosyl)imidazole-4-carboxylate ⇌ CO(2) + 5-amino-1-(5-phosphonato-D-ribosyl)imidazol-3-ium  (intracellular)
   Genes: MetaCyc_GC8S_2005_MONOMER

14. 5-amino-1-(5-phospho-D-ribosyl)imidazole:carbon-dioxide ligase (ADP-forming), EC 6.3.4.18
   2 H(+) + 5-carboxylatoamino-1-(5-O-phosphonato-D-ribosyl)imidazole(3-) + ADP + phosphate ⇌ ATP + 5-amino-1-(5-phosphonato-D-ribosyl)imidazol-3-ium + bicarbonate  (intracellular)

15. Xanthosine-5'-phosphate:ammonia ligase (AMP-forming), EC 6.3.4.1, 6.3.5.2
   2 H(+) + diphosphate(3-) + GMP(3-) + AMP ⇌ NH4(+) + 5'-xanthylate(2-) + ATP  (intracellular)
   Genes: CbuG_0667 or CbuG_1232 or MetaCyc_GC8S_666_MONOMER

16. Adenosine aminohydrolase, EC 3.5.4.4
   H(+) + H2O + adenosine ⇌ NH4(+) + inosine  (intracellular)

17. Inosine 5'-monophosphate phosphohydrolase, EC 3.1.3.1, 3.1.3.31, 3.1.3.5
   inosine + phosphate ⇌ IMP(2-) + H2O  (intracellular)
   Genes: CbuG_0349 or CbuG_0777

18. IMP:L-aspartate ligase (GDP-forming), EC 6.3.4.4
   H(+) + IMP(2-) + L-aspartate(1-) + GTP ⇌ 2 H(+) + GDP(2-) + N(6)-(1,2-dicarboxylatoethyl)-AMP(4-) + phosphate  (intracellular)
   Genes: CbuG_1009 or MetaCyc_GC8S_1007_MONOMER

19. N6-(1,2-dicarboxyethyl)AMP AMP-lyase (fumarate-forming), EC 4.3.2.2
   AMP + fumarate(2-) ⇌ N(6)-(1,2-dicarboxylatoethyl)-AMP(4-)  (intracellular)
   Genes: CbuG_1177 or MetaCyc_GC8S_1175_MONOMER

20. ATP:GMP phosphotransferase, EC 2.7.4.8
   H(+) + GMP(3-) + ATP ⇌ GDP(2-) + ADP  (intracellular)
   Genes: CbuG_1704 or MetaCyc_GC8S_1700_MONOMER

21. guanosine-3',5'-bis(diphosphate) 3'-diphosphohydrolase, EC 3.1.7.2
   H(+) + guanosine 3',5'-bis(diphosphate) + H2O ⇌ diphosphate(3-) + GDP(2-)  (intracellular)
   Genes: CbuG_1702 or MetaCyc_GC8S_1698_MONOMER

22. polyribonucleotide:phosphate guanylyltransferase, EC 2.7.7.8
   A 3'-phosphopolynucleotide + phosphate ⇌ GDP(2-) + A 3'-phosphopolynucleotide  (intracellular)
   Genes: CbuG_1149

23. polyribonucleotide:phosphate adenylyltransferase, EC 2.7.7.8
   A 3'-phosphopolynucleotide + phosphate ⇌ A 3'-phosphopolynucleotide + ADP  (intracellular)
   Genes: CbuG_1149

24. ATP:polynucleotide adenylyltransferase, EC 2.7.7.19, 2.7.7.48, 2.7.7.6
   ATP + A 3'-phosphopolynucleotide ⇌ diphosphate(3-) + A 3'-phosphopolynucleotide  (intracellular)
   Genes: CbuG_1703 or CbuG_1742 or CbuG_1773 or CbuG_1774

25. GTP:RNA guanylyltransferase (DNA-directed), EC 2.7.7.48, 2.7.7.6
   A 3'-phosphopolynucleotide + GTP ⇌ diphosphate(3-) + A 3'-phosphopolynucleotide  (intracellular)
   Genes: CbuG_1703 or CbuG_1742 or CbuG_1773 or CbuG_1774

26. Deoxyadenosine 5'-triphosphate:DNA deoxynucleotidyltransferase (DNA-directed), EC 2.7.7.7
   diphosphate(3-) + DNA ⇌ dATP + DNA  (intracellular)
   Genes: CbuG_0003 or CbuG_0173 or CbuG_0671 or CbuG_1348 or CbuG_1440 or CbuG_1513 or CbuG_1687

27. ATP:dADP phosphotransferase, EC 2.7.4.6
   ATP + dADP ⇌ dATP + ADP  (intracellular)
   Genes: CbuG_0754 or CbuG_0160 or MetaCyc_GC8S_752_MONOMER

28. dATP:pyruvate 2-O-phosphotransferase, EC 2.7.1.40
   pyruvate + dATP ⇌ H(+) + dADP + phosphoenolpyruvate  (intracellular)
   Genes: CbuG_0160 or CbuG_0754

29. 2'-Deoxyadenosine 5'-diphosphate:oxidized-thioredoxin 2'-oxidoreductase, EC 1.17.4.1
   thioredoxin + ADP ⇌ thioredoxin disulfide + H2O + dADP  (intracellular)
   Genes: CbuG_0456 or CbuG_0457 or MetaCyc_GC8S_456_MONOMER or MetaCyc_GC8S_457_MONOMER

30. ATP:dAMP phosphotransferase, EC 2.7.4.11, 2.7.4.3
   dADP + ADP ⇌ ATP + dAMP  (intracellular)
   Genes: CbuG_1557

31. 2'-Deoxyadenosine 5'-monophosphate phosphohydrolase, EC 3.1.3.5
   H2O + dAMP ⇌ 2'-deoxyadenosine + phosphate  (intracellular)
   Genes: CbuG_0349 or CbuG_0777

32. ATP:deoxyadenosine 5'-phosphotransferase, EC 2.7.1.74, 2.7.1.76
   H(+) + dAMP + ADP ⇌ ATP + 2'-deoxyadenosine  (intracellular)
   Genes: CbuG_0349 or CbuG_0777

33. Deoxyadenosine:orthophosphate ribosyltransferase, EC 2.4.2.1, 2.4.2.4
   adenine + 2-deoxy-alpha-D-ribose 1-phosphate(2-) ⇌ 2'-deoxyadenosine + phosphate  (intracellular)
   Genes: MetaCyc_GC8S_284_MONOMER

34. Deoxyadenosine aminohydrolase, EC 3.5.4.17, 3.5.4.4
   H(+) + H2O + 2'-deoxyadenosine ⇌ NH4(+) + 2'-deoxyinosine  (intracellular)

35. Deoxyinosine:orthophosphate ribosyltransferase, EC 2.4.2.1, 2.4.2.4
   hypoxanthine + 2-deoxy-alpha-D-ribose 1-phosphate(2-) ⇌ phosphate + 2'-deoxyinosine  (intracellular)
   Genes: MetaCyc_GC8S_284_MONOMER

36. Guanine aminohydrolase, EC 3.5.4.3
   H(+) + H2O + guanine ⇌ NH4(+) + 9H-xanthine  (intracellular)
   Genes: MetaCyc_GC8S_1472_MONOMER

37. XMP:pyrophosphate phosphoribosyltransferase, EC 2.4.2.22, 2.4.2.8
   9H-xanthine + 5-phosphoribosyl diphosphate ⇌ diphosphate(3-) + 5'-xanthylate(2-)  (intracellular)
   Genes: CbuG_0930

38. IMP:diphosphate phospho-D-ribosyltransferase, EC 2.4.2.8
   hypoxanthine + 5-phosphoribosyl diphosphate ⇌ diphosphate(3-) + IMP(2-)  (intracellular)
   Genes: CbuG_0930 or MetaCyc_GC8S_928_MONOMER

39. IMP:NAD+ oxidoreductase, EC 1.1.1.205
   H(+) + NADH(2-) + 5'-xanthylate(2-) ⇌ IMP(2-) + H2O + NAD(+)  (intracellular)
   Genes: CbuG_0666 or MetaCyc_GC8S_665_MONOMER

40. Inosine 5'-triphosphate pyrophosphohydrolase, EC 3.6.1.-, 3.6.1.19, 3.6.1.8
   H2O + ITP(3-) ⇌ H(+) + diphosphate(3-) + IMP(2-)  (intracellular)
   Genes: CbuG_1968

41. IMP 1,2-hydrolase (decyclizing), EC 2.1.2.3, 3.5.4.10
   IMP(2-) + H2O ⇌ 5-formamido-1-(5-phospho-D-ribosyl)imidazole-4-carboxamide(2-)  (intracellular)
   Genes: CbuG_1670 or MetaCyc_GC8S_1666_MONOMER

42. 10-Formyltetrahydrofolate:5'-phosphoribosyl-5-amino-4-imidazolecarboxamide formyltransferase, EC 2.1.2.3
   10-formyltetrahydrofolate(2-) + 5-amino-1-(5-phospho-D-ribosyl)imidazole-4-carboxamide(2-) ⇌ 5-formamido-1-(5-phospho-D-ribosyl)imidazole-4-carboxamide(2-) + (6S)-5,6,7,8-tetrahydrofolate  (intracellular)
   Genes: CbuG_1670 or CbuG_0118 or MetaCyc_GC8S_1666_MONOMER

43. 5-formaminoimidazole-4-carboxamide-1-beta-D-ribofuranosyl 5'-monophosphate synthetase, EC 6.3.4.-
   ATP + 5-amino-1-(5-phospho-D-ribosyl)imidazole-4-carboxamide(2-) + formate ⇌ 5-formamido-1-(5-phospho-D-ribosyl)imidazole-4-carboxamide(2-) + ADP + phosphate  (intracellular)
   Genes: CbuG_1670

44. 10-Formyltetrahydrofolate:5'-phosphoribosylglycinamide formyltransferase, EC 2.1.2.2
   H(+) + N(2)-formyl-N(1)-(5-phospho-D-ribosyl)glycinamide(2-) + (6S)-5,6,7,8-tetrahydrofolate ⇌ 10-formyltetrahydrofolate(2-) + N(1)-(5-phospho-D-ribosyl)glycinamide(1-)  (intracellular)
   Genes: CbuG_0118 or CbuG_1670 or MetaCyc_GC8S_118_MONOMER

45. 5-Phospho-D-ribosylamine:glycine ligase (ADP-forming), EC 6.3.4.13
   H(+) + N(1)-(5-phospho-D-ribosyl)glycinamide(1-) + ADP + phosphate ⇌ glycine + ATP + 5-phosphonato-D-ribosylaminium(1-)  (intracellular)
   Genes: CbuG_1678 or MetaCyc_GC8S_1674_MONOMER

46. 5'-Inosinate phosphoribohydrolase, EC 3.2.2.12
   hypoxanthine + D-ribose 5-phosphate ⇌ IMP(2-) + H2O  (intracellular)
   Genes: CbuG_0930

47. GMP:diphosphate 5-phospho-alpha-D-ribosyltransferase, EC 2.4.2.22, 2.4.2.7, 2.4.2.8
   guanine + 5-phosphoribosyl diphosphate ⇌ diphosphate(3-) + GMP(3-)  (intracellular)
   Genes: CbuG_0930 or MetaCyc_GC8S_928_MONOMER

48. Guanosine 5'-monophosphate phosphohydrolase, EC 3.1.3.1, 3.1.3.2, 3.1.3.25, 3.1.3.31, 3.1.3.5, 3.1.3.6, 3.6.1.11
   guanosine + phosphate ⇌ GMP(3-) + H2O  (intracellular)
   Genes: CbuG_0349 or CbuG_0777 or MetaCyc_GC8S_349_MONOMER

49. Guanosine 3',5'-cyclic phosphate 5'-nucleotidohydrolase, EC 3.1.4.17, 3.1.4.35
   H2O + 3',5'-cyclic GMP(1-) ⇌ H(+) + GMP(3-)  (intracellular)
   Genes: CbuG_1562

50. GTP diphosphohydrolase (diphosphate-forming), EC 3.5.4.25, 3.6.1.19, 3.6.1.55, 3.6.1.8, 3.6.1.9
   H2O + GTP ⇌ H(+) + diphosphate(3-) + GMP(3-)  (intracellular)
   Genes: CbuG_1968

51. P1,P4-bis(5'-guanosyl)-tetraphosphate guanylylhydrolase, EC 3.6.1.17
   2 H(+) + GMP(3-) + GTP ⇌ P(1),P(4)-bis(5'-guanosyl) tetraphosphate(4-) + H2O  (intracellular)
   Genes: MetaCyc_GC8S_460_MONOMER

52. Deoxyguanosine 5'-triphosphate:DNA deoxynucleotidyltransferase (DNA-directed), EC 2.7.7.7
   diphosphate(3-) + DNA ⇌ dGTP(3-) + DNA  (intracellular)
   Genes: CbuG_0003 or CbuG_0173 or CbuG_0671 or CbuG_1348 or CbuG_1440 or CbuG_1513 or CbuG_1687

53. ATP:dGDP phosphotransferase, EC 2.7.4.6
   H(+) + ATP + dGDP ⇌ dGTP(3-) + ADP  (intracellular)
   Genes: CbuG_0754 or CbuG_0160 or MetaCyc_GC8S_752_MONOMER

54. dGTP:pyruvate 2-O-phosphotransferase, EC 2.7.1.40
   pyruvate + dGTP(3-) ⇌ H(+) + dGDP + phosphoenolpyruvate  (intracellular)
   Genes: CbuG_0160 or CbuG_0754

55. ATP:sulfate adenylyltransferase, EC 2.7.7.4
   H(+) + ATP + sulfate ⇌ diphosphate(3-) + adenosine 5'-phosphosulfate  (intracellular)
   Genes: CbuG_1302 or MetaCyc_GC8S_1300_MONOMER

56. ATP:adenylylsulfate 3'-phosphotransferase, EC 2.7.1.25
   H(+) + 3'-phosphoadenosine-5'-phosphosulfate + ADP ⇌ adenosine 5'-phosphosulfate + ATP  (intracellular)
   Genes: CbuG_1301 or CbuG_1401 or MetaCyc_GC8S_1300_MONOMER

57. XTP pyrophosphohydrolase, EC 3.6.1.-, 3.6.1.19
   H(+) + diphosphate(3-) + 5'-xanthylate(2-) ⇌ XTP(3-) + H2O  (intracellular)
   Genes: CbuG_1968

58. 2'-Deoxyinosine-5'-triphosphate pyrophosphohydrolase, EC 3.6.1.-, 3.6.1.19
   dITP + H2O ⇌ H(+) + diphosphate(3-) + dIMP  (intracellular)
   Genes: CbuG_1968

59. AMP:diphosphate phospho-D-ribosyltransferase, EC 2.4.2.7, 2.4.2.8
   adenine + 5-phosphoribosyl diphosphate ⇌ diphosphate(3-) + AMP  (intracellular)

60. Xanthosine 5'-phosphate phosphohydrolase, EC 3.1.3.5
   H2O + 5'-xanthylate(2-) ⇌ xanthosine + phosphate  (intracellular)
   Genes: CbuG_0349 or CbuG_0777

61. Xanthosine:orthophosphate ribosyltransferase, EC 2.4.2.-, 2.4.2.1
   9H-xanthine + alpha-D-ribose 1-phosphate(2-) ⇌ xanthosine + phosphate  (intracellular)
   Genes: CbuG_0284 or MetaCyc_GC8S_284_MONOMER

62. ATP:GDP phosphotransferase, EC 2.7.4.6, 2.7.4.8
   H(+) + GTP + ADP ⇌ ATP + GDP(2-)  (intracellular)
   Genes: CbuG_0754 or CbuG_0160 or MetaCyc_GC8S_752_MONOMER

63. GTP phosphohydrolase, EC 3.6.1.15, 3.6.1.3, 3.6.1.5, 3.6.5.-, 3.6.5.1, 3.6.5.2, 3.6.5.3, 3.6.5.4, 3.6.5.5, 3.6.5.6, 3.6.5.n1
   H(+) + H2O + GTP ⇌ H(+) + GDP(2-) + phosphate  (intracellular)
   Genes: MetaCyc_GC8S_1616_MONOMER

64. inosine:phosphate alpha-D-ribosyltransferase, EC 2.4.2.1, 2.4.2.15, 2.4.2.44
   hypoxanthine + alpha-D-ribose 1-phosphate(2-) ⇌ inosine + phosphate  (intracellular)
   Genes: MetaCyc_GC8S_284_MONOMER

65. ATP:D-ribose-5-phosphate diphosphotransferase, EC 2.7.6.1
   H(+) + AMP + 5-phosphoribosyl diphosphate ⇌ ATP + D-ribose 5-phosphate  (intracellular)
   Genes: CbuG_0204 or MetaCyc_GC8S_204_MONOMER

66. D-Ribose 1,5-phosphomutase, EC 5.4.2.2, 5.4.2.7
   alpha-D-ribose 1-phosphate(2-) ⇌ D-ribose 5-phosphate  (intracellular)
   Genes: CbuG_1711

67. ADP-ribose ribophosphohydrolase, EC 3.6.1.-, 3.6.1.13, 3.6.1.21, 3.6.1.53
   H2O + ADP-D-ribose ⇌ 2 H(+) + AMP + D-ribose 5-phosphate  (intracellular)
   Genes: CbuG_1402

68. 1-(5'-Phosphoribosyl)-5-amino-4-(N-succinocarboxamide)-imidazole AMP-lyase, EC 4.3.2.2
   (2S)-2-[5-amino-1-(5-O-phosphonato-beta-D-ribosyl)imidazole-4-carboxamido]succinate ⇌ 5-amino-1-(5-phospho-D-ribosyl)imidazole-4-carboxamide(2-) + fumarate(2-)  (intracellular)
   Genes: CbuG_1177 or MetaCyc_GC8S_1175_MONOMER

69. 1-(5-Phosphoribosyl)-5-amino-4-carboxyimidazole:L-aspartate ligase (ADP-forming), EC 6.3.2.6
   H(+) + (2S)-2-[5-amino-1-(5-O-phosphonato-beta-D-ribosyl)imidazole-4-carboxamido]succinate + ADP + phosphate ⇌ ATP + L-aspartate(1-) + 5-amino-1-(5-phosphonato-D-ribosyl)imidazole-4-carboxylate  (intracellular)
   Genes: CbuG_0790 or MetaCyc_GC8S_788_MONOMER

70. 5-carboxyamino-1-(5-phospho-D-ribosyl)imidazole carboxymutase, EC 5.4.99.18
   5-amino-1-(5-phosphonato-D-ribosyl)imidazole-4-carboxylate ⇌ 5-carboxylatoamino-1-(5-O-phosphonato-D-ribosyl)imidazole(3-)  (intracellular)
   Genes: CbuG_2010 or MetaCyc_GC8S_2005_MONOMER

71. adenosine 3',5'-phosphate 5'-nucleotidohydrolase, EC 3.1.4.17, 3.1.4.53
   H2O + 3',5'-cyclic AMP(1-) ⇌ H(+) + AMP  (intracellular)
   Genes: CbuG_1562

72. ATP:ADP phosphatransferase, EC 2.4.2.12, 2.7.4.6, 3.6.4.10
   ATP + ADP ⇌ ATP + ADP  (intracellular)
   Genes: CbuG_0754 or CbuG_0160

73. ATP:AMP phosphotransferase, EC 2.7.4.3
   AMP + ATP ⇌ 2 ADP  (intracellular)
   Genes: CbuG_1557 or MetaCyc_GC8S_1554_MONOMER

74. ATP:IDP phosphotransferase, EC 2.7.4.6
   H(+) + ATP + IDP ⇌ ITP(3-) + ADP  (intracellular)
   Genes: CbuG_0754

75. P1,P4-bis(5'-adenosyl)-tetraphosphate nucleotidebisphosphohydrolase, EC 3.6.1.41
   2 H(+) + 2 ADP ⇌ P(1),P(4)-bis(5'-adenosyl) tetraphosphate(4-) + H2O  (intracellular)
   Genes: CbuG_1994 or MetaCyc_GC8S_1522_MONOMER or MetaCyc_GC8S_1989_MONOMER

76. ATP:dIDP phosphotransferase, EC 2.7.4.6
   dIDP + ATP ⇌ dITP + ADP  (intracellular)
   Genes: CbuG_0754

77. ATP:adenosine 5'-phosphotransferase, EC 2.7.1.20, 2.7.1.74
   H(+) + AMP + ADP ⇌ adenosine + ATP  (intracellular)
   Genes: CbuG_0349 or CbuG_0777

78. Adenosine 5'-monophosphate phosphohydrolase, EC 3.1.3.1, 3.1.3.2, 3.1.3.31, 3.1.3.5, 3.1.3.6, 3.6.1.11, 3.6.1.5, 3.6.1.9
   adenosine + phosphate ⇌ AMP + H2O  (intracellular)
   Genes: CbuG_0349 or CbuG_0777

79. Adenosine:phosphate alpha-D-ribosyltransferase, EC 2.4.2.1, 2.4.2.28
   adenosine + phosphate ⇌ adenine + alpha-D-ribose 1-phosphate(2-)  (intracellular)
   Genes: MetaCyc_GC8S_284_MONOMER

80. guanosine:phosphate alpha-D-ribosyltransferase, EC 2.4.2.1, 2.4.2.15
   guanine + alpha-D-ribose 1-phosphate(2-) ⇌ guanosine + phosphate  (intracellular)

81. P1,P3-bis(5'-adenosyl)-triphosphate adenylohydrolase, EC 3.6.1.29
   H2O + P(1),P(3)-bis(5'-adenosyl) triphosphate(4-) ⇌ 2 H(+) + AMP + ADP  (intracellular)
   Genes: MetaCyc_GC8S_1400_MONOMER

82. ATP phosphohydrolase, EC 3.6.3.6
   H2O + ATP ⇌ H(+) + ADP + phosphate  (intracellular)
   Genes: MetaCyc_GC8S_61_MONOMER or MetaCyc_GC8S_144_MONOMER or MetaCyc_GC8S_252_MONOMER or MetaCyc_GC8S_321_MONOMER or MetaCyc_GC8S_324_MONOMER or MetaCyc_GC8S_384_MONOMER or MetaCyc_GC8S_431_MONOMER or MetaCyc_GC8S_501_MONOMER or MetaCyc_GC8S_553_MONOMER or MetaCyc_GC8S_721_MONOMER or MetaCyc_GC8S_774_MONOMER or MetaCyc_GC8S_914_MONOMER or MetaCyc_GC8S_980_MONOMER or MetaCyc_GC8S_2025_MONOMER

83. guanosine 3'-diphosphate 5'-triphosphate 5'-phosphohydrolase, EC 3.6.1.11, 3.6.1.40
   2 H(+) + guanosine 3',5'-bis(diphosphate) + phosphate ⇌ H(+) + guanosine 3'-diphosphate 5'-triphosphate + H2O  (intracellular)

84. ATP:GTP 3'-diphosphotransferase, EC 2.7.6.5
   H(+) + AMP + guanosine 3'-diphosphate 5'-triphosphate ⇌ ATP + GTP  (intracellular)
   Genes: CbuG_0636 or MetaCyc_GC8S_635_MONOMER or MetaCyc_GC8S_1698_MONOMER

Genes: CbuG_0160, CbuG_0754, MetaCyc_GC8S_160_MONOMER, CbuG_0204, MetaCyc_GC8S_204_MONOMER, CbuG_1711, CbuG_0456, CbuG_0457, CbuG_1105, MetaCyc_GC8S_1545_MONOMER, MetaCyc_GC8S_1103_MONOMER, CbuG_1678, MetaCyc_GC8S_1674_MONOMER, CbuG_0118, CbuG_1670, MetaCyc_GC8S_118_MONOMER, CbuG_0117, MetaCyc_GC8S_117_MONOMER, MetaCyc_GC8S_1666_MONOMER, CbuG_1177, MetaCyc_GC8S_1175_MONOMER, CbuG_0790, MetaCyc_GC8S_788_MONOMER, CbuG_1149, CbuG_1562, CbuG_1703, CbuG_1742, CbuG_1773, CbuG_1774, CbuG_0003, CbuG_0173, CbuG_0671, CbuG_1348, CbuG_1440, CbuG_1513, CbuG_1687, MetaCyc_GC8S_752_MONOMER, MetaCyc_GC8S_456_MONOMER, MetaCyc_GC8S_457_MONOMER, CbuG_1557, MetaCyc_GC8S_1554_MONOMER, CbuG_1009, MetaCyc_GC8S_1007_MONOMER, CbuG_0349, CbuG_0777, CbuG_0666, MetaCyc_GC8S_665_MONOMER, CbuG_0667, CbuG_1232, MetaCyc_GC8S_666_MONOMER, MetaCyc_GC8S_1230_MONOMER, CbuG_0930, MetaCyc_GC8S_928_MONOMER, MetaCyc_GC8S_349_MONOMER, CbuG_1704, MetaCyc_GC8S_1700_MONOMER, CbuG_1702, MetaCyc_GC8S_1698_MONOMER, CbuG_0636, MetaCyc_GC8S_635_MONOMER, CbuG_1994, MetaCyc_GC8S_1522_MONOMER, MetaCyc_GC8S_1989_MONOMER, CbuG_1302, MetaCyc_GC8S_1300_MONOMER, CbuG_1372, MetaCyc_GC8S_1370_MONOMER, CbuG_1968, CbuG_0284, MetaCyc_GC8S_284_MONOMER, CbuG_1402, CbuG_2010, MetaCyc_GC8S_2005_MONOMER, CbuG_1301, CbuG_1401, MetaCyc_GC8S_1472_MONOMER, MetaCyc_GC8S_1400_MONOMER, MetaCyc_GC8S_61_MONOMER, MetaCyc_GC8S_144_MONOMER, MetaCyc_GC8S_252_MONOMER, MetaCyc_GC8S_321_MONOMER, MetaCyc_GC8S_324_MONOMER, MetaCyc_GC8S_384_MONOMER, MetaCyc_GC8S_431_MONOMER, MetaCyc_GC8S_501_MONOMER, MetaCyc_GC8S_553_MONOMER, MetaCyc_GC8S_721_MONOMER, MetaCyc_GC8S_774_MONOMER, MetaCyc_GC8S_914_MONOMER, MetaCyc_GC8S_980_MONOMER, MetaCyc_GC8S_2025_MONOMER, MetaCyc_GC8S_1616_MONOMER, MetaCyc_GC8S_460_MONOMER

Subsystem: Purine metabolism